One subsystem of YT_bin_42_pep (JianfengLiu1/Biohydrogen_GEMs_iMeta), a genome-scale metabolic model of an organism or community that the file does not name: 14 reactions and 2 genes.
The model file names no subsystems; reactions are grouped by the subsystem or pathway that their identifiers have in BiGG, VMH, KEGG or MetaCyc, so a group may be only a fragment of its pathway.

- H2O + L-Isoleucine + Nicotinamide adenine dinucleotide <=> (S)-3-Methyl-2-oxopentanoate + H+ + Nicotinamide adenine dinucleotide - reduced + Ammonium in the cytosol. Valine dehydrogenase, no gene assigned.
- 3-Methylbutanoic acid + ATP + Coenzyme A => AMP + Isovaleryl-CoA + Diphosphate in the cytosol. Isovaleryl CoA synthetase, no gene assigned.
- Flavin adenine dinucleotide oxidized + 2-methylbutanoyl-CoA => Trans-2-Methylbut-2-enoyl-CoA + Flavin adenine dinucleotide reduced + 4 H+ in the cytosol. MB2CFO, encoded by YT_bin_42_GM000901.
- (R)-2,3-Dihydroxy-3-methylbutanoate => 3-Methyl-2-oxobutanoate + H2O in the cytosol. Dihydroxy-acid dehydratase (2,3-dihydroxy-3-methylbutanoate) (EC 4.2.1.9), no gene assigned.
- 3-Methyl-2-oxobutanoate + L-Alanine <=> Pyruvate + L-Valine in the cytosol. Valine-pyruvate aminotransferase (EC 2.6.1.66), encoded by YT_bin_42_GM001005.
- H+ + 2 Pyruvate => (S)-2-Acetolactate + CO2 in the cytosol. Acetolactate synthase (EC 2.2.1.6), no gene assigned.
- (R)-2,3-Dihydroxy-3-methylbutanoate + Nicotinamide adenine dinucleotide phosphate <=> (S)-2-Acetolactate + H+ + Nicotinamide adenine dinucleotide phosphate - reduced in the cytosol. Ketol-acid reductoisomerase (2,3-dihydroxy-3-methylbutanoate) (EC 1.1.1.383, 1.1.1.86), no gene assigned.
- 2-Oxobutanoate + H+ + Pyruvate => (S)-2-Aceto-2-hydroxybutanoate + CO2 in the cytosol. 2-aceto-2-hydroxybutanoate synthase (EC 2.2.1.6), no gene assigned.
- (S)-2-Aceto-2-hydroxybutanoate + H+ + Nicotinamide adenine dinucleotide phosphate - reduced <=> (R)-2,3-Dihydroxy-3-methylpentanoate + Nicotinamide adenine dinucleotide phosphate in the cytosol. Ketol-acid reductoisomerase (2-Acetolactate) (EC 1.1.1.86), no gene assigned.
- (R)-2,3-Dihydroxy-3-methylpentanoate => (S)-3-Methyl-2-oxopentanoate + H2O in the cytosol. Dihydroxy-acid dehydratase (2,3-dihydroxy-3-methylpentanoate) (EC 4.2.1.9), no gene assigned.
- 3-Methyl-2-oxobutanoate + Acetyl-CoA + H2O => 3-Carboxy-3-hydroxy-4-methylpentanoate + Coenzyme A + H+ in the cytosol. 2-isopropylmalate synthase (EC 2.3.3.13), no gene assigned.
- 3-Carboxy-2-hydroxy-4-methylpentanoate + Nicotinamide adenine dinucleotide => 3-Carboxy-4-methyl-2-oxopentanoate + H+ + Nicotinamide adenine dinucleotide - reduced in the cytosol. 3-isopropylmalate dehydrogenase (EC 1.1.1.85), no gene assigned.
- 3-Carboxy-4-methyl-2-oxopentanoate + H+ => 4-Methyl-2-oxopentanoate + CO2 in the cytosol. 2-Oxo-4-methyl-3-carboxypentanoate decarboxylation (EC 1.1.1.85), no gene assigned.
- 2-Oxoglutarate + L-Leucine <=> 4-Methyl-2-oxopentanoate + L-Glutamate in the cytosol. Leucine transaminase (EC 2.6.1.42, 2.6.1.6, 2.6.1.67), no gene assigned.

Genes: YT_bin_42_GM000901, YT_bin_42_GM001005

Subsystem: Valine, leucine, and isoleucine metabolism